Terpenoid backbone biosynthesis in Staphylococcus aureus M0177
Subsystem of AGORA2 Staphylococcus aureus M0177, a genome-scale metabolic model of Staphylococcus aureus M0177, version 2.01. It holds 8 reactions and 5 genes.

1. 1-deoxy-D-xylulose 5-phosphate synthase (DXPS), EC 4.1.3.37
   Glyceraldehyde 3-phosphate + H+ + Pyruvate -> CO2 + 1-deoxy-D-xylulose 5-phosphate  (cytosol)

2. geranylgeranyltranstransferase (GGTT), EC 2.5.1.81
   2-trans,6-trans,10-trans-geranylgeranyl diphosphate(3-) + Isopentenyl diphosphate -> all-trans-Pentaprenyl diphosphate + Diphosphate  (cytosol)
   Genes: UG9_RS08920 or UG9_RS08930

3. trans-pentaprenyltranstransferase (PPTT), EC 2.5.1.90
   Isopentenyl diphosphate + all-trans-Pentaprenyl diphosphate -> all-trans-Hexaprenyl diphosphate + Diphosphate  (cytosol)
   Genes: UG9_RS08920 or UG9_RS08930

4. trans-hexaprenyltranstransferase (HEXTT), EC 2.5.1.30
   all-trans-Hexaprenyl diphosphate + Isopentenyl diphosphate -> all-trans-Heptaprenyl diphosphate + Diphosphate  (cytosol)
   Genes: UG9_RS08920 and UG9_RS08930

5. all-trans-Heptaprenyltransferase (HETT), EC 2.5.1.90
   all-trans-Heptaprenyl diphosphate + Isopentenyl diphosphate -> all-trans-Octaprenyl diphosphate + Diphosphate  (cytosol)

6. 2-C-methyl-D-erythritol 4-phosphate cytidylyltransferase (MEPCT), EC 2.7.7.60
   2-C-methyl-D-erythritol 4-phosphate + CTP + H+ -> 4-(cytidine 5-diphospho)-2-C-methyl-D-erythritol + Diphosphate  (cytosol)
   Genes: UG9_RS16360 or UG9_RS16340

7. 4-(cytidine 5-diphospho)-2-C-methyl-D-erythritol kinase (CDPMEK), EC 2.7.1.148
   4-(cytidine 5-diphospho)-2-C-methyl-D-erythritol + ATP -> 2-phospho-4-(cytidine 5-diphospho)-2-C-methyl-D-erythritol + ADP + H+  (cytosol)
   Genes: UG9_RS04125

8. prenyl transferase (PREN), EC 2.5.1.30
   Farnesyl diphosphate + 4 Isopentenyl diphosphate -> all-trans-Heptaprenyl diphosphate + 4 Diphosphate  (cytosol)